Murein Recycling in Escherichia coli str. K-12 substr. MG1655
Subsystem of m9-EX_glyc_e5.0Context_Model (extrevaro/e-merlin), a genome-scale metabolic model of Escherichia coli str. K-12 substr. MG1655. It holds 11 reactions and 13 genes.
The model file names no subsystems; reactions are grouped by the subsystem or pathway that their identifiers have in BiGG, VMH, KEGG or MetaCyc, so a group may be only a fragment of its pathway.

- N-Acetyl-D-glucosamine + ATP C10H12N5O13P3 → N-Acetyl-D-glucosamine 6-phosphate + ADP C10H12N5O10P2 + H+ in the cytosol. N-acetylglucosamine kinase (EC 2.7.1.59), encoded by nagK.
- D-Alanyl-D-alanine + H2O → 2 D-Alanine in the cytosol. D-alanine-D-alanine dipeptidase (EC 3.4.13.22), encoded by ddpX.
- L-alanine-D-glutamate ⇌ L-alanine-L-glutamate in the cytosol. L-alanyl-gamma-glutamate epimerase (EC 5.1.1.20), encoded by ycjG.
- 1,6-anhydrous-N-Acetylmuramate + ATP C10H12N5O13P3 + H2O → N-acetylmuramate 6-phosphate + ADP C10H12N5O10P2 + H+ in the cytosol. 1,6-anhydrous-N-Acetylmuramate kinase, encoded by anmK.
- H2O + Two disacharide linked murein units, tripeptide crosslinked tripeptide (A2pm->A2pm) (middle of chain) → Two linked disacharide tripeptide murein units (uncrosslinked, middle of chain) in the periplasm. Murein L,D-endopeptidase (murein3px3p) (periplasm), no gene assigned.
- Two linked disacharide tripeptide murein units (uncrosslinked, middle of chain) → 2 N-Acetyl-D-glucosamine(anhydrous)N-Acetylmuramyl-tripeptide in the periplasm. Murein lytic transglycosylase (murein3p3p) (periplasm), encoded by emtA or mltF or mltB or mltA or mltC or slt.
- N-Acetyl-D-glucosamine(anhydrous)N-Acetylmuramyl-tripeptide + H2O → L-alanine-D-glutamate-meso-2,6-diaminoheptanedioate + N-Acetyl-D-glucosamine(anhydrous)N-Acetylmuramic acid in the periplasm. N-Acetyl-D-glucosamine(anhydrous)N-Acetylmuramyl-tripeptide amidase (periplasm), encoded by amiA or amiC or amiB.
- Two linked disacharide tetrapeptide murein units (uncrosslinked, middle of chain) → 2 N-Acetyl-D-glucosamine(anhydrous)N-Acetylmuramyl-tetrapeptide in the periplasm. Murein lytic transglycosylase (murein4p4p) (periplasm), encoded by emtA or mltF or mltB or mltA or mltC or slt.
- N-Acetyl-D-glucosamine(anhydrous)N-Acetylmuramyl-tetrapeptide + H2O → L-alanine-D-glutamate-meso-2,6-diaminoheptanedioate-D-alanine + N-Acetyl-D-glucosamine(anhydrous)N-Acetylmuramic acid in the periplasm. N-Acetyl-D-glucosamine(anhydrous)N-Acetylmuramyl-tetrapeptide amidase (periplasm), encoded by amiA or amiC or amiB.
- Two linked disacharide tetrapeptide and tripeptide murein units (uncrosslinked, middle of chain) → N-Acetyl-D-glucosamine(anhydrous)N-Acetylmuramyl-tripeptide + N-Acetyl-D-glucosamine(anhydrous)N-Acetylmuramyl-tetrapeptide in the periplasm. Murein lytic transglycosylase (murein4p3p) (periplasm), encoded by emtA or mltF or mltB or mltA or mltC or slt.
- Three disacharide linked murein units (tetrapeptide crosslinked tetrapeptide (A2pm->D-ala), one uncrosslinked tetrapaptide) (middle of chain) → N-Acetyl-D-glucosamine(anhydrous)N-Acetylmuramyl-tetrapeptide + Two disacharide linked murein units, tetrapeptide corsslinked tetrapeptide (A2pm->D-ala) (middle of chain) in the periplasm. Murein lytic transglycosylase (murein4px4p4p) (periplasm), encoded by emtA or mltF or mltB or mltA or mltC or slt.